GCF_020709315.1 (pascalaldo/bigg_models_data): Cofactor and Prosthetic Group Biosynthesis
Organism: an organism or community that the file does not name
85 reactions and 77 genes.
The model file names no subsystems; reactions are grouped by the subsystem or pathway that their identifiers have in BiGG, VMH, KEGG or MetaCyc, so a group may be only a fragment of its pathway.

- Chorismate + L-Glutamine => 4-amino-4-deoxychorismate + L-Glutamate in the cytosol. 4-amino-4-deoxychorismate synthase (EC 2.6.1.85), encoded by CLOINNGCF_020709315_14895. Rhea 11672, 11673; KEGG R01716; MetaNetX MNXR95440.
- 4-amino-4-deoxychorismate => 4-Aminobenzoate + H+ + Pyruvate in the cytosol. 4-aminobenzoate synthase (EC 4.1.3.38), encoded by CLOINNGCF_020709315_04555. Rhea 16201, 16202; KEGG R05553; MetaNetX MNXR95436.
- Glyceraldehyde 3-phosphate + H+ + Pyruvate => CO2 + 1-deoxy-D-xylulose 5-phosphate in the cytosol. 1-deoxy-D-xylulose 5-phosphate synthase (EC 2.2.1.7), encoded by CLOINNGCF_020709315_18350. Rhea 12605, 12606; KEGG R05636; MetaNetX MNXR97831.
- 1-deoxy-D-xylulose 5-phosphate + H+ + NADPH => 2-C-methyl-D-erythritol 4-phosphate + NADP+ in the cytosol. 1-deoxy-D-xylulose reductoisomerase (EC 1.1.1.267), encoded by CLOINNGCF_020709315_17890. Rhea 13717, 13718; KEGG R05688; MetaNetX MNXR97830.
- 2-C-methyl-D-erythritol 4-phosphate + CTP + H+ => 4-(cytidine 5'-diphospho)-2-C-methyl-D-erythritol + Diphosphate in the cytosol. 2-C-methyl-D-erythritol 4-phosphate cytidylyltransferase (EC 2.7.7.60), encoded by CLOINNGCF_020709315_09515. Rhea 13429, 13430; KEGG R05633; MetaNetX MNXR96807.
- 4-(cytidine 5'-diphospho)-2-C-methyl-D-erythritol + ATP => 2-phospho-4-(cytidine 5'-diphospho)-2-C-methyl-D-erythritol + ADP + H+ in the cytosol. 4-(cytidine 5'-diphospho)-2-C-methyl-D-erythritol kinase (EC 2.7.1.148), encoded by CLOINNGCF_020709315_02625. Rhea 18437, 18438; KEGG R05634; MetaNetX MNXR96558.
- 2-phospho-4-(cytidine 5'-diphospho)-2-C-methyl-D-erythritol => 2-C-methyl-D-erythritol 2,4-cyclodiphosphate + CMP in the cytosol. 2-C-methyl-D-erythritol 2,4-cyclodiphosphate synthase (EC 4.6.1.12), encoded by CLOINNGCF_020709315_10780. Rhea 23864, 23865; KEGG R05637; MetaNetX MNXR101424.
- 2-C-methyl-D-erythritol 2,4-cyclodiphosphate + NADH => 1-hydroxy-2-methyl-2-(E)-butenyl 4-diphosphate + H2O + NAD+ in the cytosol. 2C-methyl-D-erythritol 2,4 cyclodiphosphate dehydratase, encoded by CLOINNGCF_020709315_18575. MetaNetX MNXR101448.
- 1-hydroxy-2-methyl-2-(E)-butenyl 4-diphosphate + H+ + NADH => Dimethylallyl diphosphate + H2O + NAD+ in the cytosol. 1-hydroxy-2-methyl-2-(E)-butenyl 4-diphosphate reductase (dmpp) (EC 1.17.1.2), encoded by CLOINNGCF_020709315_17970 or CLOINNGCF_020709315_18595. MetaNetX MNXR97524.
- Dimethylallyl diphosphate + Isopentenyl diphosphate => Geranyl diphosphate + Diphosphate in the cytosol. Dimethylallyltranstransferase (EC 2.5.1.1), encoded by CLOINNGCF_020709315_18345. Rhea 22408, 22409; KEGG R01658; MetaNetX MNXR97512.
- Geranyl diphosphate + Isopentenyl diphosphate => Farnesyl diphosphate + Diphosphate in the cytosol. Geranyltranstransferase (EC 2.5.1.10), encoded by CLOINNGCF_020709315_18345. Rhea 19361, 19362; KEGG R02003; MetaNetX MNXR99634.
- Farnesyl diphosphate + 5 Isopentenyl diphosphate => All-trans-Octaprenyl diphosphate + 5 Diphosphate in the cytosol. Octaprenyl pyrophosphate synthase (EC 2.5.1.90), no gene assigned. Rhea 27798, 27799; KEGG R09248; MetaNetX MNXR102153.
- 1,4-Dihydroxy-2-naphthoate + H+ + All-trans-Octaprenyl diphosphate => 2-Demethylmenaquinol 8 + CO2 + Diphosphate in the cytosol. 1,4-dihydroxy-2-naphthoate octaprenyltransferase (EC 2.5.1.74), no gene assigned. Rhea 30099, 30100; MetaNetX MNXR97408.
- 2-Demethylmenaquinol 8 + S-Adenosyl-L-methionine => S-Adenosyl-L-homocysteine + H+ + Menaquinol 8 in the cytosol. S-adenosylmethione:2-demthylmenaquinole methyltransferase (menaquinone 8) (EC 2.1.1.163), encoded by CLOINNGCF_020709315_02145. Rhea 30063, 30064; MetaNetX MNXR95819.
- Farnesyl diphosphate + 8 Isopentenyl diphosphate + H+ => 8 Diphosphate + Undecaprenyl diphosphate in the cytosol. Undecaprenyl diphosphate synthase (EC 2.5.1.31), encoded by CLOINNGCF_020709315_17880. MetaNetX MNXR105043.
- Isopentenyl diphosphate <=> Dimethylallyl diphosphate in the cytosol. Isopentenyl-diphosphate D-isomerase (EC 5.3.3.2), encoded by CLOINNGCF_020709315_01200. Rhea 23284, 23285; KEGG R01123; MetaNetX MNXR100796.
- 1-hydroxy-2-methyl-2-(E)-butenyl 4-diphosphate + H+ + NADH => H2O + Isopentenyl diphosphate + NAD+ in the cytosol. 1-hydroxy-2-methyl-2-(E)-butenyl 4-diphosphate reductase (ipdp) (EC 1.17.1.2), encoded by CLOINNGCF_020709315_17970 or CLOINNGCF_020709315_18595. MetaNetX MNXR100874.
- ATP + L-Cysteine + 1-deoxy-D-xylulose 5-phosphate + L-Tyrosine => 4-Hydroxy-benzyl alcohol + 4-Methyl-5-(2-phosphoethyl)-thiazole + L-Alanine + AMP + CO2 + H2O + H+ + Diphosphate in the cytosol. Thiazole phosphate synthesis, encoded by CLOINNGCF_020709315_02165 or CLOINNGCF_020709315_03100 or CLOINNGCF_020709315_17710. MetaNetX MNXR104858.
- 2-Methyl-4-amino-5-hydroxymethylpyrimidine diphosphate + 4-Methyl-5-(2-phosphoethyl)-thiazole + H+ => Diphosphate + Thiamin monophosphate in the cytosol. Thiamine-phosphate diphosphorylase (EC 2.5.1.3), encoded by CLOINNGCF_020709315_01190. Rhea 22328, 22329; KEGG R03223; MetaNetX MNXR104908.
- ATP + Thiamin monophosphate => ADP + Thiamine diphosphate in the cytosol. Thiamine-phosphate kinase (EC 2.7.4.16), no gene assigned. Rhea 15913, 15914; KEGG R00617; MetaNetX MNXR104907.
- 2 H2O + Thiamine diphosphate => H+ + 2 Phosphate + Thiamin in the cytosol. Acidphosphatase (EC 3.1.3.2), encoded by CLOINNGCF_020709315_08880. MetaNetX MNXR138860.
- ATP + Dihydropteroate + L-Glutamate => ADP + 7,8-Dihydrofolate + H+ + Phosphate in the cytosol. Dihydrofolate synthase (EC 6.3.2.12, 6.3.2.17), encoded by CLOINNGCF_020709315_01565. Rhea 23584, 23585; KEGG R02237; MetaNetX MNXR140043.
- 7,8-Dihydrofolate + H+ + NADPH <=> NADP+ + 5,6,7,8-Tetrahydrofolate in the cytosol. Dihydrofolate reductase (EC 1.5.1.3), encoded by CLOINNGCF_020709315_14510 or CLOINNGCF_020709315_16100 or CLOINNGCF_020709315_18075. Rhea 15009, 15010; KEGG R00939; MetaNetX MNXR97401.
- ATP + L-Glutamate + TRNA (Glu) => AMP + L-Glutamyl-tRNA(Glu) + Diphosphate in the cytosol. Glutamyl-tRNA synthetase (EC 6.1.1.17, 6.1.1.24), encoded by CLOINNGCF_020709315_10095. KEGG R05578; MetaNetX MNXR100295.
- L-Glutamyl-tRNA(Glu) + H+ + NADPH => L-Glutamate 1-semialdehyde + NADP+ + TRNA (Glu) in the cytosol. Glutamyl-tRNA reductase (EC 1.2.1.70), encoded by CLOINNGCF_020709315_11555. KEGG R04109; MetaNetX MNXR100294.
- L-Glutamate 1-semialdehyde <=> 5-Amino-4-oxopentanoate in the cytosol. Glutamate-1-semialdehyde aminotransferase (EC 5.4.3.8), encoded by CLOINNGCF_020709315_11535. Rhea 14265, 14266; KEGG R02272; MetaNetX MNXR99850.
- 2 5-Amino-4-oxopentanoate => 2 H2O + H+ + Porphobilinogen in the cytosol. Porphobilinogen synthase (EC 4.2.1.24), encoded by CLOINNGCF_020709315_11540. Rhea 24064, 24065; KEGG R00036; MetaNetX MNXR103095.
- L-Glutamate + 2-Oxo-3-hydroxy-4-phosphobutanoate <=> 2-Oxoglutarate + O-Phospho-4-hydroxy-L-threonine in the cytosol. O-Phospho-4-hydroxy-L-threonine:2-oxoglutarate aminotransferase (EC 2.6.1.52), encoded by CLOINNGCF_020709315_03225. Rhea 16573, 16574; KEGG R05085; MetaNetX MNXR102169.
- H2O + O-Phospho-4-hydroxy-L-threonine => 4-Hydroxy-L-threonine + Phosphate in the cytosol. 4-Hydroxy-L-threonine synthase (EC 4.2.3.1), encoded by CLOINNGCF_020709315_11180. Rhea 30659, 30660; KEGG R05086; MetaNetX MNXR95024.
- 4-Hydroxy-L-threonine + ATP => ADP + H+ + O-Phospho-4-hydroxy-L-threonine in the cytosol. 4-Hydroxy-L-threonine kinase (EC 2.7.1), no gene assigned. Rhea 28787, 28788; MetaNetX MNXR95023.
- L-Aspartate + Fumarate => H+ + Iminoaspartate + Succinate in the cytosol. L-aspartate oxidase (EC 1.5.99), encoded by CLOINNGCF_020709315_13380. Rhea 30043, 30044; MetaNetX MNXR96093.
- Dihydroxyacetone phosphate + Iminoaspartate => 2 H2O + Phosphate + Quinolinate in the cytosol. Quinolinate synthase (EC 2.5.1.72), encoded by CLOINNGCF_020709315_13375. Rhea 25888, 25889; KEGG R04292; MetaNetX MNXR103400.
- 2 H+ + 5-Phospho-alpha-D-ribose 1-diphosphate + Quinolinate => CO2 + Nicotinate D-ribonucleotide + Diphosphate in the cytosol. Nicotinate-nucleotide diphosphorylase (carboxylating) (EC 2.4.2.19), encoded by CLOINNGCF_020709315_13385. Rhea 12733, 12734; KEGG R03348; MetaNetX MNXR101980.
- D-Ribulose 5-phosphate => 3,4-dihydroxy-2-butanone 4-phosphate + Formate in the cytosol. 3,4-Dihydroxy-2-butanone-4-phosphate synthase (EC 4.1.99.12), encoded by CLOINNGCF_020709315_20795. KEGG R07281; MetaNetX MNXR97178.
- 4-(1-D-Ribitylamino)-5-aminouracil + 3,4-dihydroxy-2-butanone 4-phosphate => 6,7-Dimethyl-8-(1-D-ribityl)lumazine + 2 H2O + Phosphate in the cytosol. Riboflavin synthase (EC 2.5.1.78, 2.5.1.9), encoded by CLOINNGCF_020709315_20790 or CLOINNGCF_020709315_20800. KEGG R04457; MetaNetX MNXR97501.
- 2 6,7-Dimethyl-8-(1-D-ribityl)lumazine => 4-(1-D-Ribitylamino)-5-aminouracil + Riboflavin C17H20N4O6 in the cytosol. Riboflavin synthase (EC 2.5.1.9), encoded by CLOINNGCF_020709315_20800. Rhea 20772, 20773; KEGG R00066; MetaNetX MNXR103430.
- ATP + Riboflavin C17H20N4O6 => ADP + FMN C17H19N4O9P + H+ in the cytosol. Riboflavin kinase (EC 2.7.1.26), encoded by CLOINNGCF_020709315_18305. Rhea 14357, 14358; KEGG R00549; MetaNetX MNXR103429.
- ATP + FMN C17H19N4O9P + H+ => FAD + Diphosphate in the cytosol. FMN adenylyltransferase (EC 2.7.7.2), encoded by CLOINNGCF_020709315_18305. Rhea 17237, 17238; KEGG R00161; MetaNetX MNXR95501.
- FMN C17H19N4O9P + H+ + NADPH => Reduced FMN + NADP+ in the cytosol. FMN reductase (EC 1.5.1.-, 1.5.1.38, 1.5.1.39), encoded by CLOINNGCF_020709315_12750 or CLOINNGCF_020709315_20980. Rhea 21624, 21625; KEGG R05706; MetaNetX MNXR99597.
- 2-Dehydropantoate + H+ + NADPH => NADP+ + (R)-Pantoate in the cytosol. 2-dehydropantoate 2-reductase (EC 1.1.1.169), encoded by CLOINNGCF_020709315_12180 or CLOINNGCF_020709315_17130. Rhea 16233, 16234; KEGG R02472; MetaNetX MNXR97779.
- Beta-Alanine + ATP + (R)-Pantoate => AMP + H+ + (R)-Pantothenate + Diphosphate in the cytosol. Pantothenate synthase (EC 6.3.2.1), no gene assigned. Rhea 10912, 10913; KEGG R02473; MetaNetX MNXR102345.
- ATP + (R)-Pantothenate => D-4'-Phosphopantothenate + ADP + H+ in the cytosol. Pantothenate kinase (EC 2.7.1.33), encoded by CLOINNGCF_020709315_10850 or CLOINNGCF_020709315_13825. Rhea 16373, 16374; KEGG R03018; MetaNetX MNXR103050.
- D-4'-Phosphopantothenate + CTP + L-Cysteine => N-((R)-4-Phosphopantothenoyl)-L-cysteine + CMP + H+ + Diphosphate in the cytosol. Phosphopantothenate-cysteine ligase (EC 6.3.2.5), encoded by CLOINNGCF_020709315_13820. Rhea 19397, 19398; KEGG R04231; MetaNetX MNXR103119.
- N-((R)-4-Phosphopantothenoyl)-L-cysteine + H+ => CO2 + Pantetheine 4'-phosphate in the cytosol. Phosphopantothenoylcysteine decarboxylase (EC 4.1.1.36), encoded by CLOINNGCF_020709315_13820. Rhea 16793, 16794; KEGG R03269; MetaNetX MNXR103098.
- ATP + H+ + Pantetheine 4'-phosphate => Dephospho-CoA + Diphosphate in the cytosol. Pantetheine-phosphate adenylyltransferase (EC 2.7.7.3), encoded by CLOINNGCF_020709315_11650. Rhea 19801, 19802; KEGG R03035; MetaNetX MNXR95892.
- ATP + Dephospho-CoA => ADP + CoA + H+ in the cytosol. Dephospho-CoA kinase (EC 2.7.1.24), encoded by CLOINNGCF_020709315_06825. Rhea 18245, 18246; KEGG R00130; MetaNetX MNXR97762.
- D-Erythrose 4-phosphate + H2O + NAD+ <=> 4-Phospho-D-erythronate + 2 H+ + NADH in the cytosol. Erythrose 4-phosphate dehydrogenase (EC 1.2.1.72), no gene assigned. Rhea 12056, 12057; KEGG R01825; MetaNetX MNXR97842.
- 4-Phospho-D-erythronate + NAD+ <=> H+ + NADH + 2-Oxo-3-hydroxy-4-phosphobutanoate in the cytosol. Erythronate 4-phosphate (4per) dehydrogenase (EC 1.1.1.290), encoded by CLOINNGCF_020709315_08365. Rhea 18829, 18830; KEGG R04210; MetaNetX MNXR102495.
- ATP + GDP => AMP + H+ + Guanosine 3',5'-bis(diphosphate) in the cytosol. GDP diphosphokinase (EC 2.7.6.5), encoded by CLOINNGCF_020709315_04755. Rhea 28098, 28099; MetaNetX MNXR100088.
- H2O + Guanosine 3',5'-bis(diphosphate) => GDP + Diphosphate in the cytosol. Guanosine-3',5'-bis(diphosphate) 3'-diphosphatase (EC 3.1.7.2), encoded by CLOINNGCF_020709315_04755. Rhea 14253, 14254; KEGG R00336; MetaNetX MNXR103109.
- GTP + H2O => 2-Amino-4-hydroxy-6-(erythro-1,2,3-trihydroxypropyl)dihydropteridine triphosphate + Formate + H+ in the cytosol. GTP cyclohydrolase I (EC 3.5.4.16), no gene assigned. Rhea 17473, 17474; KEGG R00424; MetaNetX MNXR100453.
- 2-Amino-4-hydroxy-6-(erythro-1,2,3-trihydroxypropyl)dihydropteridine triphosphate + H2O => Dihydroneopterin monophosphate + H+ + Diphosphate in the cytosol. Dihydroneopterin triphosphate pyrophosphatase (EC 3.6.1.67), encoded by CLOINNGCF_020709315_01620 or CLOINNGCF_020709315_05900. Rhea 25302, 25303; KEGG R04638; MetaNetX MNXR97680.
- Dihydroneopterin monophosphate + H2O => Dihydroneopterin + Phosphate in the cytosol. Dihydroneopterin monophosphate dephosphorylase (EC 3.6.1.-), encoded by CLOINNGCF_020709315_01620 or CLOINNGCF_020709315_05900. Rhea 25306, 25307; KEGG R04621; MetaNetX MNXR126238.
- GTP + 3 H2O => 2,5-Diamino-6-(ribosylamino)-4-(3H)-pyrimidinone 5'-phosphate + Formate + 2 H+ + Diphosphate in the cytosol. GTP cyclohydrolase II (25drapp) (EC 3.5.4.25), encoded by CLOINNGCF_020709315_20795. Rhea 23704, 23705; KEGG R00425; MetaNetX MNXR100455.
- 2,5-Diamino-6-(ribosylamino)-4-(3H)-pyrimidinone 5'-phosphate + H2O + H+ => 5-Amino-6-(5'-phosphoribosylamino)uracil + Ammonium in the cytosol. Diaminohydroxyphosphoribosylaminopryrimidine deaminase (25drapp) (EC 3.5.4.26), encoded by CLOINNGCF_020709315_06175. Rhea 21868, 21869; KEGG R03459; MetaNetX MNXR97435.
- 5-Amino-6-(5'-phosphoribosylamino)uracil + H+ + NADPH => 5-Amino-6-(5'-phosphoribitylamino)uracil + NADP+ in the cytosol. 5-amino-6-(5-phosphoribosylamino)uracil reductase (EC 1.1.1.193), encoded by CLOINNGCF_020709315_06175 or CLOINNGCF_020709315_20785. Rhea 17845, 17846; KEGG R03458; MetaNetX MNXR95898.
- 5-Amino-6-(5'-phosphoribitylamino)uracil + H2O => 4-(1-D-Ribitylamino)-5-aminouracil + Phosphate in the cytosol. Pyrimidine phosphatase (EC 3.1.3.-, 3.1.3.104), encoded by CLOINNGCF_020709315_14085. Rhea 25197, 25198; KEGG R07280; MetaNetX MNXR96145.
- ATP + GTP => AMP + Guanosine 3'-diphosphate 5'-triphosphate + H+ in the cytosol. GTP diphosphokinase (EC 2.7.6.5), encoded by CLOINNGCF_020709315_04755 or CLOINNGCF_020709315_18310. Rhea 22088, 22089; KEGG R00429; MetaNetX MNXR100457.
- Guanosine 3'-diphosphate 5'-triphosphate + H2O => GTP + Diphosphate in the cytosol. Guanosine 3'-diphosphate 5'-triphosphate 3'-diphosphatase (EC 3.1.7.2), no gene assigned. Rhea 33055, 33056; MetaNetX MNXR100094.
- 4-Methyl-5-(2-hydroxyethyl)-thiazole + ATP => 4-Methyl-5-(2-phosphoethyl)-thiazole + ADP + H+ in the cytosol. Hydroxyethylthiazole kinase (EC 2.7.1.50), encoded by CLOINNGCF_020709315_02825. Rhea 24212, 24213; KEGG R04448; MetaNetX MNXR100611.
- 4-Amino-5-hydroxymethyl-2-methylpyrimidine + ATP => 4-Amino-2-methyl-5-phosphomethylpyrimidine + ADP + H+ in the cytosol. Hydroxymethylpyrimidine kinase (ATP) (EC 2.7.1.49), encoded by CLOINNGCF_020709315_01185. MetaNetX MNXR143164.
- 4-Amino-2-methyl-5-phosphomethylpyrimidine + ATP => 2-Methyl-4-amino-5-hydroxymethylpyrimidine diphosphate + ADP in the cytosol. Phosphomethylpyrimidine kinase (EC 2.7.4.7), encoded by CLOINNGCF_020709315_01185 or CLOINNGCF_020709315_03515. MetaNetX MNXR143305.
- 2-Methyl-4-amino-5-hydroxymethylpyrimidine diphosphate + H2O => 4-Amino-2-methyl-5-phosphomethylpyrimidine + H+ + Phosphate in the cytosol. 2-Methyl-4-amino-5-hydroxymethylpyrimidine diphosphatase, encoded by CLOINNGCF_020709315_09570 or CLOINNGCF_020709315_14090. MetaNetX MNXR142616.
- Chorismate <=> Isochorismate in the cytosol. Isochorismate synthase (EC 5.4.4.2), no gene assigned. Rhea 18985, 18986; KEGG R01717; MetaNetX MNXR100784.
- H2O + Isochorismate => 2,3-Dihydro-2,3-dihydroxybenzoate + Pyruvate in the cytosol. Isochorismatase (EC 3.3.2.1), encoded by CLOINNGCF_020709315_07005 or CLOINNGCF_020709315_07530 or CLOINNGCF_020709315_14005. Rhea 11112, 11113; KEGG R03037; MetaNetX MNXR100785.
- 2,3-Dihydro-2,3-dihydroxybenzoate + NAD+ <=> 2,3-Dihydroxybenzoate + H+ + NADH in the cytosol. 2,3-dihydro-2,3-dihydroxybenzoate dehydrogenase (EC 1.3.1.28), encoded by CLOINNGCF_020709315_13735. Rhea 23824, 23825; KEGG R01505; MetaNetX MNXR97368.
- ATP + L-Threonine => ADP + H+ + L-Threonine O-3-phosphate in the cytosol. L threonine kinase (EC 2.7.1.177), encoded by CLOINNGCF_020709315_07745 or CLOINNGCF_020709315_07865. Rhea 33707, 33708; KEGG R06531; MetaNetX MNXR101251.
- H2O + NAD+ => AMP + 2 H+ + NMN in the cytosol. NAD diphosphatase (EC 3.6.1.22, 3.6.1.9), encoded by CLOINNGCF_020709315_00885. Rhea 11800, 11801; KEGG R00103; MetaNetX MNXR101861.
- ATP + H+ + NMN => NAD+ + Diphosphate in the cytosol. Nicotinamide-nucleotide adenylyltransferase (EC 2.7.7.1, 2.7.7.18), encoded by CLOINNGCF_020709315_11400. Rhea 21360, 21361; KEGG R00137; MetaNetX MNXR95841.
- ATP + NAD+ => ADP + H+ + NADP+ in the cytosol. NAD kinase (EC 2.7.1.23), encoded by CLOINNGCF_020709315_03125. Rhea 18629, 18630; KEGG R00104; MetaNetX MNXR101882.
- ATP + Deamino-NAD+ + Ammonium => AMP + H+ + NAD+ + Diphosphate in the cytosol. NAD synthase (nh3) (EC 6.3.1.5, 6.3.5.1), encoded by CLOINNGCF_020709315_06205. Rhea 21188, 21189; KEGG R00189; MetaNetX MNXR101897.
- O-Succinylbenzoyl-CoA => CoA + 1,4-Dihydroxy-2-naphthoate in the cytosol. Naphthoate synthase (EC 4.1.3.36), encoded by CLOINNGCF_020709315_21485. Rhea 15525, 15526; KEGG R04150; MetaNetX MNXR102012.
- Dihydroxyacetone phosphate + L-Glutamine + D-Ribulose 5-phosphate => L-Glutamate + 3 H2O + H+ + Phosphate + Pyridoxal 5'-phosphate in the cytosol. PDBL_3, no gene assigned.
- H2O + Pyridoxal 5'-phosphate => Phosphate + Pyridoxal in the cytosol. Pyridoxal 5-phosphate phosphatase (EC 3.1.3.74), encoded by CLOINNGCF_020709315_09570 or CLOINNGCF_020709315_15380 or CLOINNGCF_020709315_15610. Rhea 20533, 20534; KEGG R00173; MetaNetX MNXR103368.
- ATP + Pyridoxal => ADP + H+ + Pyridoxal 5'-phosphate in the cytosol. Pyridoxal kinase (EC 2.7.1.35), no gene assigned. Rhea 10224, 10225; KEGG R00174; MetaNetX MNXR103361.
- ATP + N Ribosylnicotinamide => ADP + H+ + NMN in the cytosol. Ribosylnicotinamide kinase (EC 2.7.1.22), no gene assigned. Rhea 14017, 14018; KEGG R02324; MetaNetX MNXR104069.
- Hydroxymethylbilane => H2O + Uroporphyrinogen III in the cytosol. Uroporphyrinogen-III synthase (EC 4.2.1.75), encoded by CLOINNGCF_020709315_11545. Rhea 18965, 18966; KEGG R03165; MetaNetX MNXR105139.
- 2 S-Adenosyl-L-methionine + Uroporphyrinogen III => 2 S-Adenosyl-L-homocysteine + Dihydrosirohydrochlorin + H+ in the cytosol. Uroporphyrinogen methyltransferase (EC 2.1.1.107), encoded by CLOINNGCF_020709315_11530 or CLOINNGCF_020709315_11545. Rhea 32459, 32460; KEGG R03194; MetaNetX MNXR105137.
- Dihydrosirohydrochlorin + NAD+ => H+ + NADH + Sirohydrochlorin in the cytosol. Sirohydrochlorin dehydrogenase (NAD) (EC 1.3.1.76), encoded by CLOINNGCF_020709315_11530. Rhea 15613, 15614; KEGG R03947; MetaNetX MNXR104373.
- Fe2+ + Sirohydrochlorin => 3 H+ + Siroheme in the cytosol. Sirohydrochlorin ferrochelatase (EC 4.99.1.4), encoded by CLOINNGCF_020709315_11530. Rhea 24360, 24361; KEGG R02864; MetaNetX MNXR104375.
- 4 H+ + Uroporphyrinogen III => 4 CO2 + Coproporphyrinogen III in the cytosol. Uroporphyrinogen decarboxylase (uroporphyrinogen III) (EC 4.1.1.37), encoded by CLOINNGCF_020709315_01375. Rhea 19865, 19866; KEGG R03197; MetaNetX MNXR105140.
- Coproporphyrinogen III + 2 H+ + O2 => 2 CO2 + 2 H2O + Protoporphyrinogen IX in the cytosol. Coproporphyrinogen oxidase (O2 required) (EC 1.3.3.3), encoded by CLOINNGCF_020709315_17955. Rhea 18257, 18258; KEGG R03220; MetaNetX MNXR96880.
- 1.5 O2 + Protoporphyrinogen IX => 3 H2O + Protoporphyrin in the cytosol. Protoporphyrinogen oxidase (aerobic) (EC 1.3.3.4), encoded by CLOINNGCF_020709315_08160 or CLOINNGCF_020709315_12735. MetaNetX MNXR103128.
- Fe2+ + Protoporphyrin => 2 H+ + Protoheme in the cytosol. Ferrochelatase (EC 4.99.1.1), no gene assigned. Rhea 22584, 22585; KEGG R00310; MetaNetX MNXR99471.
- 3 Fumarate + Protoporphyrinogen IX => Protoporphyrin + 3 Succinate in the cytosol. Protoporphyrinogen oxidase (anaerobic) (EC 1.3.3.4), encoded by CLOINNGCF_020709315_12735. MetaNetX MNXR103130.